One subsystem of GCA_000742135.1 (dienerlab/2026_strain_course), a genome-scale metabolic model of an organism or community that the file does not name: 3 reactions and 16 genes.

1. 3-oxoadipate:NAD+ oxidoreductase, EC 1.3.1.32
   H+ + NADH + Maleylacetate → NAD + 3-Oxoadipate  (cytosol)
   Genes: KN046818_1_1027 or KN046818_1_1071 or KN046818_1_1491 or KN046818_1_1497 or KN046818_1_1904 or KN046818_1_1945 or KN046818_1_1952 or KN046818_1_2089 or KN046818_1_2340 or KN046818_1_2345 or KN046818_1_3190 or KN046818_1_3591 or KN046818_1_374 or KN046818_1_389 or KN046818_1_706 or KN046818_1_84

2. 3-oxoadipate:NADP+ oxidoreductase, EC 1.3.1.32
   H+ + NADPH + Maleylacetate → NADP + 3-Oxoadipate  (cytosol)
   Genes: KN046818_1_1027 or KN046818_1_1071 or KN046818_1_1491 or KN046818_1_1497 or KN046818_1_1904 or KN046818_1_1945 or KN046818_1_1952 or KN046818_1_2089 or KN046818_1_2340 or KN046818_1_2345 or KN046818_1_3190 or KN046818_1_3591 or KN046818_1_374 or KN046818_1_389 or KN046818_1_706 or KN046818_1_84

3. maleylacetate reductase, EC 1.3.1.32
   H+ + NADH + 5-Methylmaleylacetate → NAD + 2-Methyl-3-oxoadipate  (cytosol)
   Genes: KN046818_1_1027 or KN046818_1_1071 or KN046818_1_1491 or KN046818_1_1497 or KN046818_1_1904 or KN046818_1_1945 or KN046818_1_1952 or KN046818_1_2089 or KN046818_1_2340 or KN046818_1_2345 or KN046818_1_3190 or KN046818_1_3591 or KN046818_1_374 or KN046818_1_389 or KN046818_1_706 or KN046818_1_84

Subsystem: gamma-hexachlorocyclohexane degradation